699186.6 (emmamglass/PATHGENN): Ubiquinone and other terpenoid-quinone biosynthesis
Organism: Enterococcus faecalis R712
22 reactions and 18 genes.
The model file names no subsystems; reactions are grouped by the subsystem or pathway that their identifiers have in BiGG, VMH, KEGG or MetaCyc, so a group may be only a fragment of its pathway.
Identifiers like lga:LGAS_0051 are KEGG genes, often of other species, which seem to stand in for this genome's matching genes.

1. R08774, EC 2.1.1.201
   S-Adenosyl-L-methionine + 2-Polyprenyl-6-methoxy-1,4-benzoquinone ⇌ 2-Polyprenyl-3-methyl-6-methoxy-1,4-benzoquinone + S-Adenosyl-homocysteine + H+  (cytosol)
   Genes: lga:LGAS_0051 or tmm:Tmari_1396

2. S-Adenosyl-L-Methione:Demethylmenaquinone Methyltransferase, EC 2.1.1.163
   2dmmq7 + S-Adenosyl-L-methionine ⇌ mql7 + S-Adenosyl-homocysteine + H+  (cytosol)
   Genes: lga:LGAS_0051 or tmm:Tmari_1396

3. S-adenosyl-L-methione:demethylmenaquinol methyltransferase, EC 2.1.1.163
   Demethylmenaquinol + S-Adenosyl-L-methionine ⇌ Menaquinol + S-Adenosyl-homocysteine + H+  (cytosol)
   Genes: lga:LGAS_0051 or tmm:Tmari_1396

4. R05614, EC 2.1.1.64
   2-Octaprenyl-3-methyl-5-hydroxy-6-methoxy-1,4-benzoquinone + S-Adenosyl-L-methionine ⇌ Ubiquinone-8 + S-Adenosyl-homocysteine + 3 H+  (cytosol)
   Genes: azo:azo2673 or iva:Isova_2413 or hhf:E2K99_18810

5. S-Adenosyl-L-Methionine:3-(All-Trans-Octaprenyl)Benzene-1,2-Diol 2-O-Methyltransferase, EC 2.1.1.222
   2-Octaprenyl-6-hydroxyphenol + S-Adenosyl-L-methionine ⇌ 2-Octaprenyl-6-methoxyphenol + S-Adenosyl-homocysteine + H+  (cytosol)
   Genes: azo:azo2673 or iva:Isova_2413 or hhf:E2K99_18810

6. S-Adenosyl-L-Methionine:3-Polyprenylcatechol 1-O-Methyltransferase;, EC 2.1.1.-, 2.1.1.222
   3-Polyprenylcatechol + S-Adenosyl-L-methionine ⇌ 2-Polyprenyl-6-methoxyphenol + S-Adenosyl-homocysteine + H+  (cytosol)
   Genes: azo:azo2673 or iva:Isova_2413 or hhf:E2K99_18810

7. R08781, EC 2.1.1.114, 2.1.1.64
   2-Polyprenyl-3-methyl-5-hydroxy-6-methoxy-1,4-benzoquinone + S-Adenosyl-L-methionine ⇌ Q + S-Adenosyl-homocysteine  (cytosol)
   Genes: azo:azo2673 or iva:Isova_2413 or hhf:E2K99_18810

8. Nadh:Menaquinone Oxidoreductase, EC 1.6.5.2
   NADH + H+ + mql7 ⇌ NAD + Menaquinol  (cytosol)
   Genes: dgi:Desgi_2643

9. rxn03397_c, EC 2.1.1.201
   2-Octaprenyl-6-methoxy-1,4-benzoquinone + S-Adenosyl-L-methionine → 2-Octaprenyl-3-methyl-6-methoxy-1,4-benzoquinone + S-Adenosyl-homocysteine + H+  (cytosol)
   Genes: lga:LGAS_0051 or tmm:Tmari_1396

10. Tyrosine Transaminase, EC 2.6.1.1, 2.6.1.5, 2.6.1.57
   L-Tyrosine + 2-Oxoglutarate ⇌ p-hydroxyphenylpyruvate + L-Glutamate  (cytosol)
   Genes: mdv:C5Q96_00430 or pfu:PF0522

11. RXN-2562, EC 2.1.1.95
   delta-Tocopherol + S-Adenosyl-L-methionine → beta-Tocopherol + S-Adenosyl-homocysteine + H+  (cytosol)
   Genes: mmt:Metme_4393

12. S-adenosyl-L-methionine:gamma-tocopherol 5-O-methyltransferase, EC 2.1.1.95
   gamma-Tocopherol + S-Adenosyl-L-methionine → Vitamin E + S-Adenosyl-homocysteine + H+  (cytosol)
   Genes: mmt:Metme_4393

13. rxn04674, EC 2.1.1.163
   Demethylphylloquinone + S-Adenosyl-L-methionine → Vitamin K1 + S-Adenosyl-homocysteine + H+  (cytosol)
   Genes: lga:LGAS_0051 or tmm:Tmari_1396

14. O-Succinylbenzoate:CoA ligase (AMP-forming), EC 6.2.1.26
   Succinylbenzoate + ATP + CoA → Succinylbenzoyl-CoA + PPi + AMP + H+  (cytosol)
   Genes: efs:EFS1_0326

15. Naphthoate Synthase, EC 4.1.3.36
   H+ + Succinylbenzoyl-CoA ⇌ H2O + 1,4-Dihydroxy-2-naphthoyl-CoA  (cytosol)
   Genes: efs:EFS1_0325

16. 1,4-dihydroxy-2-naphthoyl-CoA hydrolase, EC 3.1.2.28
   1,4-Dihydroxy-2-naphthoyl-CoA + H2O → CoA + H+ + 1-4-Dihydroxy-2-naphthoate  (cytosol)
   Genes: efd:EFD32_0375

17. rxn04673, EC 2.5.1.-
   1-4-Dihydroxy-2-naphthoate + Phytyl diphosphate → Demethylphylloquinone + CO2 + PPi + 2 H+  (cytosol)
   Genes: efa:EF2056 or efd:EFD32_2803

18. 5-Enolpyruvoyl-6-Hydroxy-2-Succinylcyclohex-3-Ene-1-Carboxylate Pyruvate-Lyase [(1R,6R)-6-Hydroxy-2-Succinylcyclohexa-2,4-Diene-1-Carboxylate-Forming], EC 4.2.99.20
   2-Succinyl-5-enolpyruvyl-6-hydroxy-3-cyclohexene-1-carboxylate → SHCHC + Pyruvate  (cytosol)
   Genes: ene:ENT_25400

19. chorismate pyruvate-lyase (4-hydroxybenzoate-forming), EC 4.1.3.40
   Pyruvate + 4-Hydroxybenzoate → Chorismate  (cytosol)

20. Menf, EC 5.4.4.2, 5.4.99.6
   Chorismate ⇌ Isochorismate  (cytosol)
   Genes: efd:EFD32_0378

21. Sephchc Synthase, EC 2.2.1.9
   2-Oxoglutarate + H+ + Isochorismate → CO2 + 2-Succinyl-5-enolpyruvyl-6-hydroxy-3-cyclohexene-1-carboxylate  (cytosol)
   Genes: efa:EF0448

22. (1R,6R)-6-hydroxy-2-succinylcyclohexa-2,4-diene-1-carboxylate hydrolyase (2-succinylbenzoate-forming), EC 4.2.1.113
   SHCHC → H2O + Succinylbenzoate  (cytosol)
   Genes: efl:EF62_0769

Genes: lga:LGAS_0051, tmm:Tmari_1396, efs:EFS1_0326, azo:azo2673, iva:Isova_2413, hhf:E2K99_18810, mdv:C5Q96_00430, pfu:PF0522, efa:EF2056, efd:EFD32_2803, ene:ENT_25400, efd:EFD32_0375, efd:EFD32_0378, dgi:Desgi_2643, efs:EFS1_0325, efl:EF62_0769, mmt:Metme_4393, efa:EF0448